# Cardiolipin Biosynthesis CL(i-13:0/i-16:0/a-15:0/18:2(9Z,11Z)) (SMP0058223, PW059148)

Organism: Homo sapiens
Category: Disease

## Description
Cardiolipin (CL) is an important component of the inner mitochondrial membrane where it constitutes about 20% of the total lipid composition. It is essential for the optimal function of numerous enzymes that are involved in mitochondrial energy metabolism. (Wikipedia) Cardiolipin biosynthesis occurs mainly in the mitochondria, but there also exists an alternative synthesis route for CDP-diacylglycerol that takes place in the endoplasmic reticulum. This second route may supplement this pathway. All membrane-localized enzymes are coloured dark green in the image. First, dihydroxyacetone phosphate (or glycerone phosphate) from glycolysis is used by the cytosolic enzyme glycerol-3-phosphate dehydrogenase [NAD(+)] to synthesize sn-glycerol 3-phosphate. Second, the mitochondrial outer membrane enzyme glycerol-3-phosphate acyltransferase esterifies an acyl-group to the sn-1 position of sn-glycerol 3-phosphate to form 1-acyl-sn-glycerol 3-phosphate (lysophosphatidic acid or LPA). Third, the enzyme 1-acyl-sn-glycerol-3-phosphate acyltransferase converts LPA into phosphatidic acid (PA or 1,2-diacyl-sn-glycerol 3-phosphate) by esterifying an acyl-group to the sn-2 position of the glycerol backbone. PA is then transferred to the inner mitochondrial membrane to continue cardiolipin synthesis. Fourth, magnesium-dependent phosphatidate cytidylyltransferase catalyzes the conversion of PA into CDP-diacylglycerol. Fifth, CDP-diacylglycerol--glycerol-3-phosphate 3-phosphatidyltransferase synthesizes phosphatidylglycerophosphate (PGP). Sixth, phosphatidylglycerophosphatase and protein-tyrosine phosphatase dephosphorylates PGP to form phosphatidylglycerol (PG). Last, cardiolipin synthase catalyzes the synthesis of cardiolipin by transferring a phosphatidyl group from a second CDP-diacylglycerol to PG. It requires a divalent metal cation cofactor. Newly synthesized cardiolipins undergo remodeling, a process carried out by the enzyme tafazzin. A mutated tafazzin gene disrupts this post-synthetic remodeling and causes Barth syndrome (BTHS), an X-linked human disease (PMID: 16973164). BTHS patients seem to lack acyl specificity and consequently, many potential cardiolipin species can exist (PMID: 16226238).

## Proteins
Phosphatidate cytidylyltransferase 2 (CDS2, O95674); Cardiolipin synthase (CRLS1, Q9UJA2); CDP-diacylglycerol--glycerol-3-phosphate 3-phosphatidyltransferase, mitochondrial (PGS1, Q32NB8); Glycerol-3-phosphate acyltransferase 1, mitochondrial (GPAM, Q9HCL2); Glycerol-3-phosphate dehydrogenase [NAD(+)], cytoplasmic (GPD1, P21695); Phosphatidylglycerophosphatase and protein-tyrosine phosphatase 1 (PTPMT1, Q8WUK0); 1-acyl-sn-glycerol-3-phosphate acyltransferase epsilon (AGPAT5, Q9NUQ2)

## Metabolites
CDP-DG(a-15:0/18:2(9Z,11Z)); CDP-DG(i-13:0/i-16:0); CL(i-13:0/i-16:0/a-15:0/18:2(9Z,11Z)); Coenzyme A; Cytidine monophosphate; Cytidine triphosphate; Dihydroxyacetone phosphate; Glycerol 3-phosphate; Hydrogen Ion; Isohexadecanoyl-CoA; Isotridecanoyl-CoA; LPA(i-13:0/0:0); NAD; NADH; PA(i-13:0/i-16:0); PG(i-13:0/i-16:0); PGP(i-13:0/i-16:0); Phosphate; Pyrophosphate; Water

## Reactions and transport
1. NADH + Dihydroxyacetone phosphate + Hydrogen Ion => NAD + Glycerol 3-phosphate; catalysed by Glycerol-3-phosphate dehydrogenase [NAD(+)], cytoplasmic (GPD1)
2. Isotridecanoyl-CoA + Glycerol 3-phosphate => Coenzyme A + LPA(i-13:0/0:0); catalysed by Glycerol-3-phosphate acyltransferase 1, mitochondrial (GPAM)
3. LPA(i-13:0/0:0) + Isohexadecanoyl-CoA => Coenzyme A + PA(i-13:0/i-16:0); catalysed by 1-acyl-sn-glycerol-3-phosphate acyltransferase epsilon (AGPAT5)
4. PA(i-13:0/i-16:0) + Cytidine triphosphate => CDP-DG(i-13:0/i-16:0) + Pyrophosphate; catalysed by Phosphatidate cytidylyltransferase 2 (CDS2); EC 2.7.7.41
5. CDP-DG(i-13:0/i-16:0) + Glycerol 3-phosphate => Cytidine monophosphate + PGP(i-13:0/i-16:0); catalysed by CDP-diacylglycerol--glycerol-3-phosphate 3-phosphatidyltransferase, mitochondrial (PGS1); EC 2.7.8.5
6. Water + PGP(i-13:0/i-16:0) => PG(i-13:0/i-16:0) + Phosphate; catalysed by Phosphatidylglycerophosphatase and protein-tyrosine phosphatase 1 (PTPMT1)
7. PG(i-13:0/i-16:0) + CDP-DG(a-15:0/18:2(9Z,11Z)) => Cytidine monophosphate + CL(i-13:0/i-16:0/a-15:0/18:2(9Z,11Z)); catalysed by Cardiolipin synthase (CRLS1)

## Linked pathways
Glycolysis via Dihydroxyacetone phosphate

## References
PMID 16678169, PMID 21173190, PMID 22409430, PMID 18238778, PMID 16460752, PMID 24549054, PMID 7772607, PMID 14702039, PMID 17974005